A KEGG organism pathway
Organism: Staphylococcus aureus 04-02981 (MRSA) (Prokaryotes > Bacteria > Bacilli > Staphylococcus)
Projected from a reference pathway through KEGG orthologs, so not all of it need apply to this organism.

Reactions:
L-Tyrosine => L-Tyrosyl-tRNA(Tyr). ATP + L-Tyrosine + tRNA(Tyr) <=> AMP + Diphosphate + L-Tyrosyl-tRNA(Tyr) (R02918, EC 6.1.1.1). Catalysed by tyrosyl-tRNA synthetase: tyrS (SA2981_1687).
L-Alanine => L-Alanyl-tRNA. ATP + L-Alanine + tRNA(Ala) <=> AMP + Diphosphate + L-Alanyl-tRNA (R03038, EC 6.1.1.7). Catalysed by alanyl-tRNA synthetase: alaS (SA2981_1576).
L-Arginine => L-Arginyl-tRNA(Arg). ATP + L-Arginine + tRNA(Arg) <=> AMP + Diphosphate + L-Arginyl-tRNA(Arg) (R03646, EC 6.1.1.19). Catalysed by arginyl-tRNA synthetase: argS (SA2981_0584).
L-Asparagine => L-Asparaginyl-tRNA(Asn). ATP + L-Asparagine + tRNA(Asn) <=> AMP + Diphosphate + L-Asparaginyl-tRNA(Asn) (R03648, EC 6.1.1.22). Catalysed by asparaginyl-tRNA synthetase: asnS (SA2981_1410).
L-Asparaginyl-tRNA(Asn) => L-Aspartyl-tRNA(Asn). L-Asparaginyl-tRNA(Asn) + L-Glutamate + Orthophosphate + ADP <=> L-Aspartyl-tRNA(Asn) + L-Glutamine + ATP + H2O (R04212, EC 6.3.5.6). Catalysed by aspartyl-tRNA(Asn)/glutamyl-tRNA(Gln) amidotransferase subunit A: SA2981_1857; aspartyl-tRNA(Asn)/glutamyl-tRNA(Gln) amidotransferase subunit B: SA2981_1856; aspartyl-tRNA(Asn)/glutamyl-tRNA(Gln) amidotransferase subunit C: SA2981_1858.
L-Cysteine => L-Cysteinyl-tRNA(Cys). ATP + L-Cysteine + tRNA(Cys) <=> AMP + Diphosphate + L-Cysteinyl-tRNA(Cys) (R03650, EC 6.1.1.16). Catalysed by cysteinyl-tRNA synthetase: cysS (SA2981_0505).
L-Glutamate => L-Glutamyl-tRNA(Gln). ATP + L-Glutamate + tRNA(Gln) <=> AMP + Diphosphate + L-Glutamyl-tRNA(Gln) (R03651, EC 6.1.1.24). Catalysed by nondiscriminating glutamyl-tRNA synthetase: gltX (SA2981_0503).
Glutaminyl-tRNA => L-Glutamyl-tRNA(Gln). Glutaminyl-tRNA + L-Glutamate + Orthophosphate + ADP <=> L-Glutamyl-tRNA(Gln) + L-Glutamine + ATP + H2O (R03905, EC 6.3.5.7). Catalysed by aspartyl-tRNA(Asn)/glutamyl-tRNA(Gln) amidotransferase subunit A: SA2981_1857; aspartyl-tRNA(Asn)/glutamyl-tRNA(Gln) amidotransferase subunit B: SA2981_1856; aspartyl-tRNA(Asn)/glutamyl-tRNA(Gln) amidotransferase subunit C: SA2981_1858.
Glycine => Glycyl-tRNA(Gly). ATP + Glycine + tRNA(Gly) <=> AMP + Diphosphate + Glycyl-tRNA(Gly) (R03654, EC 6.1.1.14). Catalysed by glycyl-tRNA synthetase: glyS (SA2981_1523).
L-Histidine => L-Histidyl-tRNA(His). ATP + L-Histidine + tRNA(His) <=> AMP + Diphosphate + L-Histidyl-tRNA(His) (R03655, EC 6.1.1.21). Catalysed by histidyl-tRNA synthetase: hisS (SA2981_1589).
L-Isoleucine => L-Isoleucyl-tRNA(Ile). ATP + L-Isoleucine + tRNA(Ile) <=> AMP + Diphosphate + L-Isoleucyl-tRNA(Ile) (R03656, EC 6.1.1.5). Catalysed by isoleucyl-tRNA synthetase: ileS (SA2981_1151).
L-Leucine => L-Leucyl-tRNA. ATP + L-Leucine + tRNA(Leu) <=> AMP + Diphosphate + L-Leucyl-tRNA (R03657, EC 6.1.1.4). Catalysed by leucyl-tRNA synthetase: leuS (SA2981_1716).
L-Lysine => L-Lysyl-tRNA. ATP + L-Lysine + tRNA(Lys) <=> AMP + Diphosphate + L-Lysyl-tRNA (R03658, EC 6.1.1.6). Catalysed by lysyl-tRNA synthetase, class II: lysS (SA2981_0492).
L-Methionine => L-Methionyl-tRNA. ATP + L-Methionine + tRNA(Met) <=> AMP + Diphosphate + L-Methionyl-tRNA (R03659, EC 6.1.1.10). Catalysed by methionyl-tRNA synthetase: metS (SA2981_0465).
L-Methionyl-tRNA + 10-Formyltetrahydrofolate <=> Tetrahydrofolate + N-Formylmethionyl-tRNA (R03940, EC 2.1.2.9). Catalysed by methionyl-tRNA formyltransferase: SA2981_1174.
L-Phenylalanine => L-Phenylalanyl-tRNA(Phe). ATP + L-Phenylalanine + tRNA(Phe) <=> AMP + Diphosphate + L-Phenylalanyl-tRNA(Phe) (R03660, EC 6.1.1.20). Catalysed by phenylalanyl-tRNA synthetase alpha chain: pheS (SA2981_1094); phenylalanyl-tRNA synthetase beta chain: pheT (SA2981_1095).
L-Proline => L-Prolyl-tRNA(Pro). ATP + L-Proline + tRNA(Pro) <=> AMP + Diphosphate + L-Prolyl-tRNA(Pro) (R03661, EC 6.1.1.15). Catalysed by prolyl-tRNA synthetase: proS (SA2981_1221).
L-Serine => L-Seryl-tRNA(Ser). ATP + L-Serine + tRNA(Ser) <=> AMP + Diphosphate + L-Seryl-tRNA(Ser) (R03662, EC 6.1.1.11). Catalysed by seryl-tRNA synthetase: serS (SA2981_0009).
L-Threonine => L-Threonyl-tRNA(Thr). ATP + L-Threonine + tRNA(Thr) <=> AMP + Diphosphate + L-Threonyl-tRNA(Thr) (R03663, EC 6.1.1.3). Catalysed by threonyl-tRNA synthetase: thrS (SA2981_1642).
L-Tryptophan => L-Tryptophanyl-tRNA(Trp). ATP + L-Tryptophan + tRNA(Trp) <=> AMP + Diphosphate + L-Tryptophanyl-tRNA(Trp) (R03664, EC 6.1.1.2). Catalysed by tryptophanyl-tRNA synthetase: trpS (SA2981_0951).
L-Valine => L-Valyl-tRNA(Val). ATP + L-Valine + tRNA(Val) <=> AMP + Diphosphate + L-Valyl-tRNA(Val) (R03665, EC 6.1.1.9). Catalysed by valyl-tRNA synthetase: valS (SA2981_1622).
L-Aspartate => L-Aspartyl-tRNA(Asp). tRNA(Asp) + L-Aspartate + ATP <=> L-Aspartyl-tRNA(Asp) + Diphosphate + AMP (R05577, EC 6.1.1.12). Catalysed by aspartyl-tRNA synthetase: aspS (SA2981_1588).
L-Glutamate => L-Glutamyl-tRNA(Glu). tRNA(Glu) + L-Glutamate + ATP <=> L-Glutamyl-tRNA(Glu) + Diphosphate + AMP (R05578, EC 6.1.1.24). Catalysed by nondiscriminating glutamyl-tRNA synthetase: gltX.
L-Serine => L-Seryl-tRNA(Sec). ATP + L-Serine + tRNA(Sec) <=> AMP + Diphosphate + L-Seryl-tRNA(Sec) (R08218, EC 6.1.1.11). Catalysed by seryl-tRNA synthetase: serS.

Other genes on the map:
SA2981_tRNA05: tRNA-Ala [K14218]
SA2981_tRNA13: tRNA-Ala [K14218]
SA2981_tRNA45: tRNA-Ala [K14218]
SA2981_tRNA54: tRNA-Ala [K14218]
SA2981_tRNA11: tRNA-Arg [K14219]
SA2981_tRNA15: tRNA-Arg [K14219]
SA2981_tRNA18: tRNA-Arg [K14219]
SA2981_tRNA47: tRNA-Arg [K14219]
SA2981_tRNA17: tRNA-Asn [K14220]
SA2981_tRNA21: tRNA-Asn [K14220]
SA2981_tRNA63: tRNA-Asn [K14220]
SA2981_tRNA02: tRNA-Asp [K14221]
SA2981_tRNA25: tRNA-Asp [K14221]
SA2981_tRNA38: tRNA-Asp [K14221]
SA2981_tRNA41: tRNA-Asp [K14221]
SA2981_tRNA31: tRNA-Cys [K14222]
SA2981_tRNA32: tRNA-Gln [K14223]
SA2981_tRNA59: tRNA-Gln [K14223]
SA2981_tRNA01: tRNA-Glu [K14224]
SA2981_tRNA20: tRNA-Glu [K14224]
SA2981_tRNA62: tRNA-Glu [K14224]
SA2981_tRNA09: tRNA-Gly [K14225]
SA2981_tRNA22: tRNA-Gly [K14225]
SA2981_tRNA28: tRNA-Gly [K14225]
SA2981_tRNA29: tRNA-Gly [K14225]
SA2981_tRNA30: tRNA-Gly [K14225]
SA2981_tRNA49: tRNA-Gly [K14225]
SA2981_tRNA56: tRNA-Gly [K14225]
SA2981_tRNA23: tRNA-His [K14226]
SA2981_tRNA33: tRNA-His [K14226]
SA2981_tRNA04: tRNA-Ile [K14227]
SA2981_tRNA14: tRNA-Ile [K14227]
SA2981_tRNA55: tRNA-Ile [K14227]
SA2981_tRNA10: tRNA-Leu [K14228]
SA2981_tRNA27: tRNA-Leu [K14228]
SA2981_tRNA48: tRNA-Leu [K14228]
SA2981_tRNA50: tRNA-Leu [K14228]
SA2981_tRNA57: tRNA-Leu [K14228]
SA2981_tRNA08: tRNA-Lys [K14229]
SA2981_tRNA51: tRNA-Lys [K14229]
SA2981_tRNA58: tRNA-Lys [K14229]
SA2981_tRNA26: tRNA-Met [K14230]
SA2981_tRNA39: tRNA-Met [K14230]
SA2981_tRNA43: tRNA-Met [K14230]
SA2981_tRNA44: tRNA-Met [K14230]
SA2981_tRNA24: tRNA-Phe [K14231]
SA2981_tRNA37: tRNA-Phe [K14231]
SA2981_tRNA12: tRNA-Pro [K14232]
SA2981_tRNA46: tRNA-Pro [K14232]
SA2981_tRNA03: tRNA-Ser [K14233]
SA2981_tRNA16: tRNA-Ser [K14233]
SA2981_tRNA19: tRNA-Ser [K14233]
SA2981_tRNA40: tRNA-Ser [K14233]
SA2981_tRNA42: tRNA-Ser [K14233]
SA2981_tRNA07: tRNA-Thr [K14234]
SA2981_tRNA36: tRNA-Thr [K14234]
SA2981_tRNA52: tRNA-Thr [K14234]
SA2981_tRNA34: tRNA-Trp [K14235]
SA2981_tRNA35: tRNA-Tyr [K14236]
SA2981_tRNA60: tRNA-Tyr [K14236]
SA2981_tRNA06: tRNA-Val [K14237]
SA2981_tRNA53: tRNA-Val [K14237]
SA2981_tRNA61: tRNA-Val [K14237]

Name of this pathway: Aminoacyl-tRNA biosynthesis - Staphylococcus aureus 04-02981 (MRSA)
KEGG pathway suy00970
Class: Genetic Information Processing > Translation
